A KEGG organism pathway
Organism: Escherichia coli O6:K15:H31 536 (UPEC) (Prokaryotes > Bacteria > Enterobacteria > Escherichia)
Projected from a reference pathway through KEGG orthologs, so not all of it need apply to this organism.

Reaction sequence 1:
1. L-Glutamate => gamma-L-Glutamyl-L-cysteine. ATP + L-Glutamate + L-Cysteine <=> ADP + Orthophosphate + gamma-L-Glutamyl-L-cysteine (R00894, EC 6.3.2.2). Catalysed by glutamate---cysteine ligase: ECP_2653; glutamate---cysteine ligase / carboxylate-amine ligase: ECP_0612.
2. gamma-L-Glutamyl-L-cysteine => Glutathione. ATP + gamma-L-Glutamyl-L-cysteine + Glycine <=> ADP + Orthophosphate + Glutathione (R00497, EC 6.3.2.3). Catalysed by glutathione synthase: ECP_2941.

Further reactions:
- 5-Oxoproline => L-Glutamate. ATP + 5-Oxoproline + 2 H2O <=> ADP + Orthophosphate + L-Glutamate (R00251, EC 3.5.2.9). Catalysed by 5-oxoprolinase (ATP-hydrolysing) subunit A: ECP_0726; 5-oxoprolinase (ATP-hydrolysing) subunit B: ECP_0724; 5-oxoprolinase (ATP-hydrolysing) subunit C: ECP_0725.
- NADPH + Glutathione disulfide => NADP+ + Glutathione. 2 Glutathione + NADP+ <=> Glutathione disulfide + NADPH + H+ (R00115, EC 1.8.1.7). Catalysed by glutathione reductase (NADPH): ECP_3590.
- Glutathione => Glutathione disulfide. Hydrogen peroxide + 2 Glutathione <=> Glutathione disulfide + 2 H2O (R00274, EC 1.11.1.9). Catalysed by glutathione peroxidase: ECP_1658.
- Glutathione => Cys-Gly + L-Glutamate. Glutathione + H2O <=> Cys-Gly + L-Glutamate (R00494, EC 3.4.19.13). Catalysed by gamma-glutamyltranspeptidase / glutathione hydrolase: ECP_3540.
- Cys-Gly => Glycine + L-Cysteine. Cys-Gly + H2O <=> L-Cysteine + Glycine (R00899, EC 3.4.11.1, 3.4.11.2, 3.4.11.23, 3.4.13.-). Catalysed by leucyl aminopeptidase: ECP_4509; aminopeptidase N: ECP_0944; dipeptidase D: ECP_0266; PepB aminopeptidase: ECP_2528.
- Glutathione + L-Amino acid => (5-L-Glutamyl)-L-amino acid + Cys-Gly. Glutathione + L-Amino acid <=> Cys-Gly + (5-L-Glutamyl)-L-amino acid (R01262, EC 2.3.2.2). Catalysed by gamma-glutamyltranspeptidase / glutathione hydrolase: ECP_3540.
- Spermidine + Glutathione => Glutathionylspermidine. ATP + Glutathione + Spermidine <=> ADP + Orthophosphate + Glutathionylspermidine (R01917, EC 6.3.1.8). Catalysed by glutathionylspermidine amidase/synthetase: ECP_3073.
- Glutathionylspermidine => Spermidine + Glutathione. Glutathionylspermidine + H2O <=> Glutathione + Spermidine (R01918, EC 3.5.1.78). Catalysed by glutathionylspermidine amidase/synthetase: ECP_3073.
- RX + Glutathione => R-S-Glutathione. RX + Glutathione <=> Halide + R-S-Glutathione (R03522, EC 2.5.1.18). Catalysed by glutathione S-transferase: ECP_1580, ECP_0852, ECP_2340.
- R-S-Glutathione => R-S-Cysteinylglycine + L-Glutamate. R-S-Glutathione + H2O <=> R-S-Cysteinylglycine + L-Glutamate (R03916, EC 2.3.2.2). Catalysed by gamma-glutamyltranspeptidase / glutathione hydrolase: ECP_3540.
- R-S-Cysteinylglycine => S-Substituted L-cysteine + Glycine. R-S-Cysteinylglycine + H2O <=> S-Substituted L-cysteine + Glycine (R04951, EC 3.4.11.1, 3.4.11.2, 3.4.11.23, 3.4.13.-). Catalysed by leucyl aminopeptidase: ECP_4509; aminopeptidase N: ECP_0944; dipeptidase D: ECP_0266; PepB aminopeptidase: ECP_2528.
- Glutathione <=> Cys-Gly + 5-Oxoproline (R11861, EC 4.3.2.7). Catalysed by glutathione-specific gamma-glutamylcyclotransferase: ECP_1267.
- NADP+ => NADPH. Isocitrate + NADP+ <=> 2-Oxoglutarate + CO2 + NADPH + H+ (R00267, EC 1.1.1.42). Catalysed by isocitrate dehydrogenase: ECP_1131.
- NADP+ => NADPH. 6-Phospho-D-gluconate + NADP+ <=> D-Ribulose 5-phosphate + CO2 + NADPH + H+ (R01528, EC 1.1.1.44). Catalysed by 6-phosphogluconate dehydrogenase: ECP_2072.
- NADP+ => NADPH. beta-D-Glucose 6-phosphate + NADP+ <=> D-Glucono-1,5-lactone 6-phosphate + NADPH + H+ (R02736, EC 1.1.1.363, 1.1.1.49). Catalysed by glucose-6-phosphate 1-dehydrogenase: ECP_1796.
- L-Ornithine => Putrescine. L-Ornithine <=> Putrescine + CO2 (R00670, EC 4.1.1.17). Catalysed by ornithine decarboxylase: ECP_0711, ECP_2959.
- Putrescine => Spermidine. S-Adenosylmethioninamine + Putrescine <=> 5'-Methylthioadenosine + Spermidine (R01920, EC 2.5.1.16). Catalysed by spermidine synthase: ECP_0128.
- Cadaverine => Aminopropylcadaverine. S-Adenosylmethioninamine + Cadaverine <=> 5'-Methylthioadenosine + Aminopropylcadaverine (R08359, EC 2.5.1.16). Catalysed by spermidine synthase: ECP_0128.

This pathway is Glutathione metabolism - Escherichia coli O6:K15:H31 536 (UPEC).
KEGG pathway ecp00480
Class: Metabolism > Metabolism of other amino acids

Modules complete in this genome:
- Glutathione biosynthesis, glutamate => glutathione (M00118)
